YL58 (AGStecher/OMM12-Resource): tunicamycin biosynthesis
Organism: Blautia producta
30 reactions and 1 gene.

- H2O + NAD → 2 H+ + AMP + Nicotinamide ribonucleotide in the cytosol. NAD+ phosphohydrolase (EC 3.6.1.23, 3.6.1.9, 3.6.1.19), encoded by QQQ93632_1.
- H2O + Nicotinamide ribonucleotide → Phosphate + N-Ribosylnicotinamide in the cytosol. Nicotinamide ribonucleotide phosphohydrolase (EC 3.1.3.5), no gene assigned.
- H2O + FAD → 2 H+ + AMP + FMN in the cytosol. FAD nucleotidohydrolase (EC 3.6.1.23, 3.6.1.9, 3.6.1.19), encoded by QQQ93632_1.
- H2O + AMP → Phosphate + Adenosine in the cytosol. Adenosine 5'-monophosphate phosphohydrolase (EC 3.1.3.5), no gene assigned.
- H2O + UDP-glucose → 2 H+ + UMP + Glucose-1-phosphate in the cytosol. UDP-glucose glucophosphohydrolase (EC 3.6.1.23, 3.6.1.9, 3.6.1.19), encoded by QQQ93632_1.
- H2O + UMP → Phosphate + Uridine in the cytosol. Uridine 5'-monophosphate phosphohydrolase (EC 3.1.3.5), no gene assigned.
- H2O + GTP → PPi + 2 H+ + GMP in the cytosol. GTP diphosphohydrolase (diphosphate-forming) (EC 3.6.1.23, 3.6.1.9, 3.6.1.19), encoded by QQQ93632_1.
- H2O + GMP → Phosphate + Guanosine in the cytosol. Guanosine 5'-monophosphate phosphohydrolase (EC 3.1.3.5), no gene assigned.
- H2O + 3-phosphoadenylylsulfate → 2 H+ + Adenosine 3-5-bisphosphate + Sulfate in the cytosol. 3'-phosphoadenylyl-sulfate sulfohydrolase (EC 3.6.1.23, 3.6.1.9, 3.6.1.19), encoded by QQQ93632_1.
- H2O + CMP → Phosphate + Cytidine in the cytosol. Cytidine-5'-monophosphate phosphohydrolase (EC 3.1.3.5), no gene assigned.
- H2O + UTP → PPi + 2 H+ + UMP in the cytosol. Uridine triphosphate pyrophosphohydrolase (EC 3.6.1.23, 3.6.1.9, 3.6.1.19), encoded by QQQ93632_1.
- H2O + ITP → PPi + 2 H+ + IMP in the cytosol. Inosine 5'-triphosphate pyrophosphohydrolase (EC 3.6.1.23, 3.6.1.9, 3.6.1.19), encoded by QQQ93632_1.
- H2O + IMP → Phosphate + Inosine in the cytosol. Inosine 5'-monophosphate phosphohydrolase (EC 3.1.3.5), no gene assigned.
- H2O + dTMP → Phosphate + Thymidine in the cytosol. Thymidylate 5'-phosphohydrolase (EC 3.1.3.5), no gene assigned.
- H2O + dCMP → Phosphate + Deoxycytidine in the cytosol. 2'-Deoxycytidine 5'-monophosphate phosphohydrolase (EC 3.1.3.5), no gene assigned.
- H2O + dGTP → PPi + 2 H+ + dGMP in the cytosol. 2'-Deoxyguanosine 5'-triphosphate diphosphohydrolase (EC 3.6.1.23, 3.6.1.9, 3.6.1.19), encoded by QQQ93632_1.
- H2O + dGMP → Phosphate + Deoxyguanosine in the cytosol. 2'-Deoxyguanosine 5'-monophosphate phosphohydrolase (EC 3.1.3.5), no gene assigned.
- H2O + dAMP → Phosphate + Deoxyadenosine in the cytosol. 2'-Deoxyadenosine 5'-monophosphate phosphohydrolase (EC 3.1.3.5), no gene assigned.
- H2O + dUTP → PPi + 2 H+ + dUMP in the cytosol. dUTP nucleotidohydrolase (EC 3.6.1.23, 3.6.1.9, 3.6.1.19), encoded by QQQ93632_1.
- H2O + dUMP → Phosphate + Deoxyuridine in the cytosol. 2'-Deoxyuridine 5'-monophosphate phosphohydrolase (EC 3.1.3.5), no gene assigned.
- H2O + XTP → PPi + 2 H+ + XMP in the cytosol. XTP pyrophosphohydrolase (EC 3.6.1.23, 3.6.1.9, 3.6.1.19), encoded by QQQ93632_1.
- H2O + XMP → Phosphate + Xanthosine in the cytosol. Xanthosine 5'-phosphate phosphohydrolase (EC 3.1.3.5), no gene assigned.
- H2O + Deamido-NAD → 2 H+ + AMP + Nicotinate ribonucleotide in the cytosol. Deamino-NAD+ nucleotidohydrolase (EC 3.6.1.23, 3.6.1.9, 3.6.1.19), encoded by QQQ93632_1.
- H2O + Nicotinate ribonucleotide → Phosphate + Nicotinate D-ribonucleoside in the cytosol. Nicotinate D-ribonucleotide phosphohydrolase (EC 3.1.3.5), no gene assigned.
- H2O + Dephospho-CoA → 2 H+ + AMP + Phosphopantetheine in the cytosol. Dephospho-CoA nucleotidohydrolase (EC 3.6.1.23, 3.6.1.9, 3.6.1.19), encoded by QQQ93632_1.
- H2O + dITP → PPi + 2 H+ + dIMP in the cytosol. 2'-Deoxyinosine-5'-triphosphate pyrophosphohydrolase (EC 3.6.1.23, 3.6.1.9, 3.6.1.19), encoded by QQQ93632_1.
- H2O + dIMP → Phosphate + Deoxyinosine in the cytosol. 5'-nucleotidase (dIMP) (EC 3.1.3.5), no gene assigned.
- H2O + 5'-Ribonucleotide → Phosphate + H+ + Ribonucleoside in the cytosol. 5'-ribonucleotide phosphohydrolase (EC 3.1.3.5), no gene assigned.
- H2O + Dinucleotide → 2 Mononucleotide in the cytosol. Dinucleotide nucleotidohydrolase (EC 3.6.1.23, 3.6.1.9, 3.6.1.19), encoded by QQQ93632_1.
- H2O + 6-Thioinosine-5'-triphosphate → PPi + H+ + 6-Thioinosine 5'-monophosphate in the cytosol. inosine triphosphate pyrophosphatase (EC 3.6.1.23, 3.6.1.9, 3.6.1.19), encoded by QQQ93632_1.